One subsystem of 735.10 (emmamglass/ProbioticsAndWomensHealth), a genome-scale metabolic model of Pseudohaemophilus parahaemolyticus: 6 reactions and 1 gene.
The model file names no subsystems; reactions are grouped by the subsystem or pathway that their identifiers have in BiGG, VMH, KEGG or MetaCyc, so a group may be only a fragment of its pathway.
The model names genes by KEGG entries, such as hpaa:E5Q53_03060. These are probably homologs, not this organism's own genes.

reaction | equation | compartment | EC | gene rule | PMID
2-(2'-methylthio)ethylmalate hydroxymutase | 2-(2'-Methylthio)ethylmalate ⇌ 3-(2'-Methylthio)ethylmalate | cytosol | 5.4.4.- | hpaa:E5Q53_03060 | -
2-(3'-methylthio)heptylmalate hydroxymutase | 2-(7'-Methylthio)heptylmalate ⇌ 3-(7'-Methylthio)heptylmalate | cytosol | 5.4.4.- | hpaa:E5Q53_03060 | -
2-(3'-methylthio)butylmalate hydroxymutase | 2-(4'-Methylthio)butylmalate ⇌ 3-(4'-Methylthio)butylmalate | cytosol | 5.4.4.- | hpaa:E5Q53_03060 | -
2-(3'-methylthio)pentylmalate hydroxymutase | 2-(5'-Methylthio)pentylmalate ⇌ 3-(5'-Methylthio)pentylmalate | cytosol | 5.4.4.- | hpaa:E5Q53_03060 | -
2-(3'-methylthio)hexylmalate hydroxymutase | 2-(6'-Methylthio)hexylmalate ⇌ 3-(6'-Methylthio)hexylmalate | cytosol | 5.4.4.- | hpaa:E5Q53_03060 | -
2-(3'-methylthio)propylmalate hydroxymutase | 2-(3'-Methylthio)propylmalate ⇌ 3-(3'-Methylthio)propylmalate | cytosol | 5.4.4.- | hpaa:E5Q53_03060 | -

Subsystem: Glucosinolate biosynthesis